One subsystem of GCF_051064475.1 (pascalaldo/bigg_models_data), a genome-scale metabolic model of an organism or community that the file does not name: 9 reactions and 15 genes.
The model file names no subsystems; reactions are grouped by the subsystem or pathway that their identifiers have in BiGG, VMH, KEGG or MetaCyc, so a group may be only a fragment of its pathway.

reaction | equation | compartment | EC | gene rule | PMID
Alanine racemase | L-Alanine <-> D-Alanine | cytosol | 5.1.1.1 | CLOINNGCF_051064475_01845 or CLOINNGCF_051064475_07640 or CLOINNGCF_051064475_14670 | -
L-alanine transaminase | 2-Oxoglutarate + L-Alanine <-> L-Glutamate + Pyruvate | cytosol | 2.6.1.2 | CLOINNGCF_051064475_00620 or CLOINNGCF_051064475_21590 | -
Aspartate transaminase | 2-Oxoglutarate + L-Aspartate <-> L-Glutamate + Oxaloacetate | cytosol | 2.6.1.1 | CLOINNGCF_051064475_06880 or CLOINNGCF_051064475_17175 | -
E L-alanine-alpha-keto acid aminotransferase | L-Alanine + Oxaloacetate <-> L-Aspartate + Pyruvate | cytosol | 2.6.1.12 | CLOINNGCF_051064475_04510 | -
Asparagine synthase (glutamine-hydrolysing) | L-Aspartate + ATP + L-Glutamine + H2O -> AMP + L-Asparagine + L-Glutamate + H+ + Diphosphate | cytosol | 6.3.5.4 | CLOINNGCF_051064475_06500 or CLOINNGCF_051064475_08305 or CLOINNGCF_051064475_20640 | -
L-asparaginase | L-Asparagine + H2O -> L-Aspartate + Ammonium | cytosol | 3.5.1.1, 3.5.1.38, 3.5.5.4 | CLOINNGCF_051064475_08305 or CLOINNGCF_051064475_08810 | -
Asparagine synthetase | L-Aspartate + ATP + Ammonium -> AMP + L-Asparagine + H+ + Diphosphate | cytosol | 6.3.1.1, 6.3.5.4 | CLOINNGCF_051064475_03900 | -
Aspartate racemase | D-Aspartate <-> L-Aspartate | cytosol | 5.1.1.13 | CLOINNGCF_051064475_09950 | -
L-aspartase | L-Aspartate -> Fumarate + Ammonium | cytosol | 4.3.1.1 | CLOINNGCF_051064475_06555 | -

Subsystem: Alanine and Aspartate Metabolism